Triacylglycerol Degradation TG(20:1(11Z)/18:3(6Z,9Z,12Z)/18:3(9Z,12Z,15Z)) (SMP0013683, PW014547)

Organism: Arabidopsis thaliana
Category: Metabolite Pathway / Metabolic

Description:
In higher plants, the primary seed storage reserve is triacylglycerol rather than carbohydrates. Thus, triacylglycerol degradation is an important pathway from which plants obtain energy for growth. First, triacylglycerol lipase, an enzyme localized to the oil body (storage vacuole) membrane, catalyzes the conversion of a triglyceride into a 1,2-diglyceride. Second, the predicted enzyme diglyceride lipase (coloured orange in the image) is theorized to catalyze the conversion of a 1,2-diglyceride iinto a 2-acylglycerol. Third, a 2-acylglycerol is spontaneously converted into a 1-monoglyceride. Fourth, acylhydrolase catalyzes the conversion of a 1-monoglyceride into glycerol. Fifth, glycerol kinase catalyzes the conversion of glycerol into glycerol 3-phosphate. Sixth, glycerol-3-phosphate dehydrogenase (coloured dark green in the image), localized to the mitochondrial inner membrane, catalyzes the conversion of glycerol 3-phosphate into glycerone phosphate.

Proteins:
glycerol kinase (NHO1, Q9M8L4); acylhydrolase (DSEL, O49523); glycerol 3-phosphate transporter (?, Z0Z000); glycerol-3-phosphate dehydrogenase (SDP6, Q9SS48); diglyceride lipase (?, Z0Z000); triacylglycerol lipase (SDP1, Q9LZA6)

Metabolites:
11Z-Eicosenoic acid; Adenosine diphosphate; Adenosine triphosphate; Alpha-Linolenic acid; DG(20:1(11Z)/18:3(6Z,9Z,12Z)/0:0); Gamma-Linolenic acid; Glycerol; Glycerol 3-phosphate; Glycerone phosphate; Hydrogen Ion; MG(0:0/18:3(6Z,9Z,12Z)/0:0); MG(18:3(6Z,9Z,12Z)/0:0/0:0); TG(20:1(11Z)/18:3(6Z,9Z,12Z)/18:3(9Z,12Z,15Z)); Water; an electron-transfer quinone; electron-transfer quinol

Reactions:
1. Water + TG(20:1(11Z)/18:3(6Z,9Z,12Z)/18:3(9Z,12Z,15Z)) => DG(20:1(11Z)/18:3(6Z,9Z,12Z)/0:0) + Alpha-Linolenic acid + Hydrogen Ion; enzyme: triacylglycerol lipase (SDP1); EC 3.1.1.3
2. DG(20:1(11Z)/18:3(6Z,9Z,12Z)/0:0) + Water => MG(0:0/18:3(6Z,9Z,12Z)/0:0) + Hydrogen Ion + 11Z-Eicosenoic acid; enzyme: diglyceride lipase (?); EC 3.1.1.34/3.1.1.79
3. MG(0:0/18:3(6Z,9Z,12Z)/0:0) => MG(18:3(6Z,9Z,12Z)/0:0/0:0); spontaneous
4. Water + MG(18:3(6Z,9Z,12Z)/0:0/0:0) => Glycerol + Gamma-Linolenic acid + Hydrogen Ion; enzyme: acylhydrolase (DSEL); EC 3.1.1.23
5. Glycerol + Adenosine triphosphate <=> Adenosine diphosphate + Hydrogen Ion + Glycerol 3-phosphate; enzyme: glycerol kinase (NHO1); EC 2.7.1.30
6. Transport: Glycerol 3-phosphate [Cytosol] => Glycerol 3-phosphate [Mitochondrial Inner Membrane]; transporter: glycerol 3-phosphate transporter (?)
7. Glycerol 3-phosphate + an electron-transfer quinone => Glycerone phosphate + electron-transfer quinol; enzyme: glycerol-3-phosphate dehydrogenase (SDP6); EC 1.1.5.3

Linked pathways:
diacylglycerol and triacylglycerol biosynthesis via TG(20:1(11Z)/18:3(6Z,9Z,12Z)/18:3(9Z,12Z,15Z))

References:
PMID 22303259, PMID 21477884, PMID 14756771, PMID 12586344, PMID 11130712, PMID 27862469, PMID 11130713